Lactobacillus equigenerosi DSM 18793 = JCM 14505 (Tjmoutinho/Lactobacillus): Retinol metabolism
Organism: Limosilactobacillus equigenerosi DSM 18793 = JCM 14505
4 reactions and 6 genes.
The model file names no subsystems; reactions are grouped by the subsystem or pathway that their identifiers have in BiGG, VMH, KEGG or MetaCyc, so a group may be only a fragment of its pathway.

1. Palmitoyl-CoA:retinol O-acyltransferase, EC 2.3.1.76
   Palmitoyl-CoA + Retinol <-> CoA + Retinol palmitate  (cytosol)
   Genes: 1423742_._3_._peg_._32

2. Acyl-CoA:retinol O-acyltransferase, EC 2.3.1.76
   Retinol + Acyl-CoA <-> CoA + H+ + Retinyl ester  (cytosol)
   Genes: 1423742_._3_._peg_._32

3. Retinol:NAD+ oxidoreductase, EC 1.1.1.1, 1.1.1.105
   NAD + Retinol <-> NADH + H+ + Retinal  (cytosol)
   Genes: 1423742_._3_._peg_._1283 or 1423742_._3_._peg_._1284 or 1423742_._3_._peg_._223 or 1423742_._3_._peg_._507 or 1423742_._3_._peg_._508

4. Palmitoyl-CoA:retinol O-acyltransferase, EC 2.3.1.76
   Palmitoyl-CoA + 11-cis-Retinol <-> CoA + 11-cis-Retinyl palmitate  (cytosol)
   Genes: 1423742_._3_._peg_._32